# Metabolic pathways - Chlamydia trachomatis RC-F/69 (part 1 of 3)
KEGG pathway ctcf01100
Organism: Chlamydia trachomatis RC-F/69 (Prokaryotes > Bacteria > Chlamydiota > Chlamydia)
Genes are placed on KEGG's reference pathway by orthology. The organism may not use every step.
Class: Pathway map

Fatty acid biosynthesis, elongation (module M00083, complete in this genome)
(1) Acetyl-[acyl-carrier protein] + Malonyl-[acyl-carrier protein] <=> Acetoacetyl-[acp]. Acetyl-[acyl-carrier protein] + Malonyl-[acyl-carrier protein] <=> Acetoacetyl-[acp] + CO2 + Acyl-carrier protein (R04355, EC 2.3.1.179). Catalysed by 3-oxoacyl-[acyl-carrier-protein] synthase II: CTRC69_04110.
(2) Acetoacetyl-[acp] <=> (3R)-3-Hydroxybutanoyl-[acyl-carrier protein]. (3R)-3-Hydroxybutanoyl-[acyl-carrier protein] + NADP+ <=> Acetoacetyl-[acp] + NADPH + H+ (R04533, EC 1.1.1.100). Catalysed by 3-oxoacyl-[acyl-carrier protein] reductase: fabG (CTRC69_01240).
(3) (3R)-3-Hydroxybutanoyl-[acyl-carrier protein] <=> But-2-enoyl-[acyl-carrier protein]. (3R)-3-Hydroxybutanoyl-[acyl-carrier protein] <=> But-2-enoyl-[acyl-carrier protein] + H2O (R04428, EC 4.2.1.59). Catalysed by 3-hydroxyacyl-[acyl-carrier-protein] dehydratase: fabZ (CTRC69_02830).
(4) But-2-enoyl-[acyl-carrier protein] <=> Butyryl-[acp]. Butyryl-[acp] + NAD+ <=> But-2-enoyl-[acyl-carrier protein] + NADH + H+ (R04429, EC 1.3.1.9). Catalysed by enoyl-[acyl-carrier protein] reductase I: CTRC69_00540. Alternatively: Butyryl-[acp] + NADP+ <=> But-2-enoyl-[acyl-carrier protein] + NADPH + H+ (R04430, EC 1.3.1.10). Catalysed by enoyl-[acyl-carrier protein] reductase I: CTRC69_00540.
(5) Butyryl-[acp] + Malonyl-[acyl-carrier protein] <=> 3-Oxohexanoyl-[acp]. Butyryl-[acp] + Malonyl-[acyl-carrier protein] <=> 3-Oxohexanoyl-[acp] + CO2 + Acyl-carrier protein (R04952, EC 2.3.1.179). Catalysed by 3-oxoacyl-[acyl-carrier-protein] synthase II: CTRC69_04110.
(6) 3-Oxohexanoyl-[acp] <=> (3R)-3-Hydroxyhexanoyl-[acyl-carrier protein]. (3R)-3-Hydroxyhexanoyl-[acyl-carrier protein] + NADP+ <=> 3-Oxohexanoyl-[acp] + NADPH + H+ (R04953, EC 1.1.1.100). Catalysed by 3-oxoacyl-[acyl-carrier protein] reductase: fabG.
(7) (3R)-3-Hydroxyhexanoyl-[acyl-carrier protein] <=> trans-Hex-2-enoyl-[acp]. (3R)-3-Hydroxyhexanoyl-[acyl-carrier protein] <=> trans-Hex-2-enoyl-[acp] + H2O (R04954, EC 4.2.1.59). Catalysed by 3-hydroxyacyl-[acyl-carrier-protein] dehydratase: fabZ.
(8) trans-Hex-2-enoyl-[acp] <=> Hexanoyl-[acp]. Hexanoyl-[acp] + NAD+ <=> trans-Hex-2-enoyl-[acp] + NADH + H+ (R04955, EC 1.3.1.9). Catalysed by enoyl-[acyl-carrier protein] reductase I: CTRC69_00540. Alternatively: Hexanoyl-[acp] + NADP+ <=> trans-Hex-2-enoyl-[acp] + NADPH + H+ (R04956, EC 1.3.1.10). Catalysed by enoyl-[acyl-carrier protein] reductase I: CTRC69_00540.
(9) Hexanoyl-[acp] + Malonyl-[acyl-carrier protein] <=> 3-Oxooctanoyl-[acp]. Hexanoyl-[acp] + Malonyl-[acyl-carrier protein] <=> 3-Oxooctanoyl-[acp] + CO2 + Acyl-carrier protein (R04957, EC 2.3.1.179). Catalysed by 3-oxoacyl-[acyl-carrier-protein] synthase II: CTRC69_04110.
(10) 3-Oxooctanoyl-[acp] <=> (3R)-3-Hydroxyoctanoyl-[acyl-carrier protein]. (3R)-3-Hydroxyoctanoyl-[acyl-carrier protein] + NADP+ <=> 3-Oxooctanoyl-[acp] + NADPH + H+ (R04536, EC 1.1.1.100). Catalysed by 3-oxoacyl-[acyl-carrier protein] reductase: fabG.
(11) (3R)-3-Hydroxyoctanoyl-[acyl-carrier protein] <=> trans-Oct-2-enoyl-[acp]. (3R)-3-Hydroxyoctanoyl-[acyl-carrier protein] <=> trans-Oct-2-enoyl-[acp] + H2O (R04537, EC 4.2.1.59). Catalysed by 3-hydroxyacyl-[acyl-carrier-protein] dehydratase: fabZ.
(12) trans-Oct-2-enoyl-[acp] <=> Octanoyl-[acp]. Octanoyl-[acp] + NAD+ <=> trans-Oct-2-enoyl-[acp] + NADH + H+ (R04958, EC 1.3.1.9). Catalysed by enoyl-[acyl-carrier protein] reductase I: CTRC69_00540. Alternatively: Octanoyl-[acp] + NADP+ <=> trans-Oct-2-enoyl-[acp] + NADPH + H+ (R04959, EC 1.3.1.10). Catalysed by enoyl-[acyl-carrier protein] reductase I: CTRC69_00540.
(13) Octanoyl-[acp] + Malonyl-[acyl-carrier protein] <=> 3-Oxodecanoyl-[acp]. Octanoyl-[acp] + Malonyl-[acyl-carrier protein] <=> 3-Oxodecanoyl-[acp] + CO2 + Acyl-carrier protein (R04960, EC 2.3.1.179). Catalysed by 3-oxoacyl-[acyl-carrier-protein] synthase II: CTRC69_04110.
(14) 3-Oxodecanoyl-[acp] <=> (3R)-3-Hydroxydecanoyl-[acyl-carrier protein]. (3R)-3-Hydroxydecanoyl-[acyl-carrier protein] + NADP+ <=> 3-Oxodecanoyl-[acp] + NADPH (R04534, EC 1.1.1.100). Catalysed by 3-oxoacyl-[acyl-carrier protein] reductase: fabG.
(15) (3R)-3-Hydroxydecanoyl-[acyl-carrier protein] <=> trans-Dec-2-enoyl-[acp]. (3R)-3-Hydroxydecanoyl-[acyl-carrier protein] <=> trans-Dec-2-enoyl-[acp] + H2O (R04535, EC 4.2.1.59). Catalysed by 3-hydroxyacyl-[acyl-carrier-protein] dehydratase: fabZ.
(16) trans-Dec-2-enoyl-[acp] <=> Decanoyl-[acp]. Decanoyl-[acp] + NAD+ <=> trans-Dec-2-enoyl-[acp] + NADH + H+ (R04961, EC 1.3.1.9). Catalysed by enoyl-[acyl-carrier protein] reductase I: CTRC69_00540. Alternatively: Decanoyl-[acp] + NADP+ <=> trans-Dec-2-enoyl-[acp] + NADPH + H+ (R04962, EC 1.3.1.10). Catalysed by enoyl-[acyl-carrier protein] reductase I: CTRC69_00540.
(17) Decanoyl-[acp] + Malonyl-[acyl-carrier protein] <=> 3-Oxododecanoyl-[acp]. Decanoyl-[acp] + Malonyl-[acyl-carrier protein] <=> 3-Oxododecanoyl-[acp] + CO2 + Acyl-carrier protein (R04963, EC 2.3.1.179). Catalysed by 3-oxoacyl-[acyl-carrier-protein] synthase II: CTRC69_04110.
(18) 3-Oxododecanoyl-[acp] <=> (3R)-3-Hydroxydodecanoyl-[acyl-carrier protein]. (3R)-3-Hydroxydodecanoyl-[acyl-carrier protein] + NADP+ <=> 3-Oxododecanoyl-[acp] + NADPH + H+ (R04964, EC 1.1.1.100). Catalysed by 3-oxoacyl-[acyl-carrier protein] reductase: fabG.
(19) (3R)-3-Hydroxydodecanoyl-[acyl-carrier protein] <=> trans-Dodec-2-enoyl-[acp]. (3R)-3-Hydroxydodecanoyl-[acyl-carrier protein] <=> trans-Dodec-2-enoyl-[acp] + H2O (R04965, EC 4.2.1.59). Catalysed by 3-hydroxyacyl-[acyl-carrier-protein] dehydratase: fabZ.
(20) trans-Dodec-2-enoyl-[acp] <=> Dodecanoyl-[acyl-carrier protein]. Dodecanoyl-[acyl-carrier protein] + NAD+ <=> trans-Dodec-2-enoyl-[acp] + NADH + H+ (R04724, EC 1.3.1.9). Catalysed by enoyl-[acyl-carrier protein] reductase I: CTRC69_00540. Alternatively: Dodecanoyl-[acyl-carrier protein] + NADP+ <=> trans-Dodec-2-enoyl-[acp] + NADPH + H+ (R04725, EC 1.3.1.10). Catalysed by enoyl-[acyl-carrier protein] reductase I: CTRC69_00540.
(21) Dodecanoyl-[acyl-carrier protein] + Malonyl-[acyl-carrier protein] <=> 3-Oxotetradecanoyl-[acp]. Dodecanoyl-[acyl-carrier protein] + Malonyl-[acyl-carrier protein] <=> 3-Oxotetradecanoyl-[acp] + CO2 + Acyl-carrier protein (R04726, EC 2.3.1.179). Catalysed by 3-oxoacyl-[acyl-carrier-protein] synthase II: CTRC69_04110.
(22) 3-Oxotetradecanoyl-[acp] <=> (3R)-3-Hydroxytetradecanoyl-[acyl-carrier protein]. (3R)-3-Hydroxytetradecanoyl-[acyl-carrier protein] + NADP+ <=> 3-Oxotetradecanoyl-[acp] + NADPH + H+ (R04566, EC 1.1.1.100). Catalysed by 3-oxoacyl-[acyl-carrier protein] reductase: fabG.
(23) (3R)-3-Hydroxytetradecanoyl-[acyl-carrier protein] <=> trans-Tetradec-2-enoyl-[acp]. (3R)-3-Hydroxytetradecanoyl-[acyl-carrier protein] <=> trans-Tetradec-2-enoyl-[acp] + H2O (R04568, EC 4.2.1.59). Catalysed by 3-hydroxyacyl-[acyl-carrier-protein] dehydratase: fabZ.
(24) trans-Tetradec-2-enoyl-[acp] <=> Tetradecanoyl-[acp]. Tetradecanoyl-[acp] + NAD+ <=> trans-Tetradec-2-enoyl-[acp] + NADH + H+ (R04966, EC 1.3.1.9). Catalysed by enoyl-[acyl-carrier protein] reductase I: CTRC69_00540. Alternatively: Tetradecanoyl-[acp] + NADP+ <=> trans-Tetradec-2-enoyl-[acp] + NADPH + H+ (R04967, EC 1.3.1.10). Catalysed by enoyl-[acyl-carrier protein] reductase I: CTRC69_00540.
(25) Tetradecanoyl-[acp] + Malonyl-[acyl-carrier protein] <=> 3-Oxohexadecanoyl-[acp]. Tetradecanoyl-[acp] + Malonyl-[acyl-carrier protein] <=> 3-Oxohexadecanoyl-[acp] + CO2 + Acyl-carrier protein (R04968, EC 2.3.1.179). Catalysed by 3-oxoacyl-[acyl-carrier-protein] synthase II: CTRC69_04110.
(26) 3-Oxohexadecanoyl-[acp] <=> (3R)-3-Hydroxypalmitoyl-[acyl-carrier protein]. (3R)-3-Hydroxypalmitoyl-[acyl-carrier protein] + NADP+ <=> 3-Oxohexadecanoyl-[acp] + NADPH + H+ (R04543, EC 1.1.1.100). Catalysed by 3-oxoacyl-[acyl-carrier protein] reductase: fabG.
(27) (3R)-3-Hydroxypalmitoyl-[acyl-carrier protein] <=> trans-Hexadec-2-enoyl-[acp]. (3R)-3-Hydroxypalmitoyl-[acyl-carrier protein] <=> trans-Hexadec-2-enoyl-[acp] + H2O (R04544, EC 4.2.1.59). Catalysed by 3-hydroxyacyl-[acyl-carrier-protein] dehydratase: fabZ.
(28) trans-Hexadec-2-enoyl-[acp] <=> Hexadecanoyl-[acp]. Hexadecanoyl-[acp] + NAD+ <=> trans-Hexadec-2-enoyl-[acp] + NADH + H+ (R04969, EC 1.3.1.9). Catalysed by enoyl-[acyl-carrier protein] reductase I: CTRC69_00540. Alternatively: Hexadecanoyl-[acp] + NADP+ <=> trans-Hexadec-2-enoyl-[acp] + NADPH + H+ (R04970, EC 1.3.1.10). Catalysed by enoyl-[acyl-carrier protein] reductase I: CTRC69_00540.

Pentose phosphate pathway (Pentose phosphate cycle) (module M00004, complete in this genome)
(1) beta-D-Glucose 6-phosphate <=> D-Glucono-1,5-lactone 6-phosphate. beta-D-Glucose 6-phosphate + NADP+ <=> D-Glucono-1,5-lactone 6-phosphate + NADPH + H+ (R02736, EC 1.1.1.363, 1.1.1.49). Catalysed by glucose-6-phosphate 1-dehydrogenase: CTRC69_00975. Alternatively: beta-D-Glucose 6-phosphate + NAD+ <=> D-Glucono-1,5-lactone 6-phosphate + NADH + H+ (R10907, EC 1.1.1.363). Catalysed by glucose-6-phosphate 1-dehydrogenase: CTRC69_00975.
(2) D-Glucono-1,5-lactone 6-phosphate <=> 6-Phospho-D-gluconate. D-Glucono-1,5-lactone 6-phosphate + H2O <=> 6-Phospho-D-gluconate (R02035, EC 3.1.1.31). Catalysed by 6-phosphogluconolactonase: CTRC69_00980.
(3) 6-Phospho-D-gluconate <=> D-Ribulose 5-phosphate. 6-Phospho-D-gluconate + NADP+ <=> D-Ribulose 5-phosphate + CO2 + NADPH + H+ (R01528, EC 1.1.1.44). Catalysed by 6-phosphogluconate dehydrogenase: CTRC69_00335. Alternatively: 6-Phospho-D-gluconate + NAD+ <=> D-Ribulose 5-phosphate + CO2 + NADH + H+ (R10221, EC 1.1.1.343). Catalysed by 6-phosphogluconate dehydrogenase: CTRC69_00335.
(4) D-Ribulose 5-phosphate <=> D-Xylulose 5-phosphate (R01529, EC 5.1.3.1). Catalysed by ribulose-phosphate 3-epimerase: CTRC69_00635.
(5) From the product of step 3: D-Ribulose 5-phosphate <=> D-Ribose 5-phosphate. D-Ribose 5-phosphate <=> D-Ribulose 5-phosphate (R01056, EC 5.3.1.6). Catalysed by ribose 5-phosphate isomerase A: CTRC69_01115.
(6) D-Ribose 5-phosphate + D-Xylulose 5-phosphate <=> Sedoheptulose 7-phosphate + D-Glyceraldehyde 3-phosphate. Sedoheptulose 7-phosphate + D-Glyceraldehyde 3-phosphate <=> D-Ribose 5-phosphate + D-Xylulose 5-phosphate (R01641, EC 2.2.1.1). Catalysed by transketolase: CTRC69_04005.
(7) Sedoheptulose 7-phosphate + D-Glyceraldehyde 3-phosphate <=> D-Erythrose 4-phosphate + D-Fructose 6-phosphate (R08575, EC 2.2.1.2). Catalysed by transaldolase: CTRC69_01625.
(8) D-Erythrose 4-phosphate + D-Xylulose 5-phosphate <=> D-Fructose 6-phosphate + D-Glyceraldehyde 3-phosphate. D-Fructose 6-phosphate + D-Glyceraldehyde 3-phosphate <=> D-Erythrose 4-phosphate + D-Xylulose 5-phosphate (R01067, EC 2.2.1.1). Catalysed by transketolase: CTRC69_04005.
(9) D-Fructose 6-phosphate <=> alpha-D-Glucose 6-phosphate. alpha-D-Glucose 6-phosphate <=> D-Fructose 6-phosphate (R13199, EC 5.3.1.9). Catalysed by glucose-6-phosphate isomerase: pgi (CTRC69_01995).
(10) alpha-D-Glucose 6-phosphate <=> beta-D-Glucose 6-phosphate (R02739, EC 5.3.1.9). Catalysed by glucose-6-phosphate isomerase: pgi.

Heme biosynthesis, plants and bacteria, glutamate => heme (module M00121, complete in this genome)
(1) L-Glutamate <=> L-Glutamyl-tRNA(Glu). tRNA(Glu) + L-Glutamate + ATP <=> L-Glutamyl-tRNA(Glu) + Diphosphate + AMP (R05578, EC 6.1.1.17). Catalysed by glutamyl-tRNA synthetase: gltX (CTRC69_02355).
(2) L-Glutamyl-tRNA(Glu) <=> (S)-4-Amino-5-oxopentanoate. L-Glutamyl-tRNA(Glu) + NADPH + H+ <=> (S)-4-Amino-5-oxopentanoate + tRNA(Glu) + NADP+ (R04109, EC 1.2.1.70). Catalysed by glutamyl-tRNA reductase: hemA (CTRC69_03530).
(3) (S)-4-Amino-5-oxopentanoate <=> 5-Aminolevulinate. 5-Aminolevulinate <=> (S)-4-Amino-5-oxopentanoate (R02272, EC 5.4.3.8). Catalysed by glutamate-1-semialdehyde 2,1-aminomutase: CTRC69_01100.
(4) 5-Aminolevulinate <=> Porphobilinogen. 2 5-Aminolevulinate <=> Porphobilinogen + 2 H2O (R00036, EC 4.2.1.24). Catalysed by porphobilinogen synthase: CTRC69_03365.
(5) Porphobilinogen <=> Hydroxymethylbilane. 4 Porphobilinogen + H2O <=> Hydroxymethylbilane + 4 Ammonia (R00084, EC 2.5.1.61). Catalysed by hydroxymethylbilane synthase: CTRC69_01560.
(6) Hydroxymethylbilane <=> Uroporphyrinogen III. Hydroxymethylbilane <=> Uroporphyrinogen III + H2O (R03165, EC 4.2.1.75). Catalysed by uroporphyrinogen-III synthase: hemD (CTRC69_02285).
(7) Uroporphyrinogen III <=> Coproporphyrinogen III. Uroporphyrinogen III <=> Coproporphyrinogen III + 4 CO2 (R03197, EC 4.1.1.37). Catalysed by uroporphyrinogen decarboxylase: hemE (CTRC69_03985).
(8) Coproporphyrinogen III <=> Protoporphyrinogen IX. Coproporphyrinogen III + 2 S-Adenosyl-L-methionine <=> Protoporphyrinogen IX + 2 CO2 + 2 L-Methionine + 2 5'-Deoxyadenosine (R06895, EC 1.3.98.3). Catalysed by oxygen-independent coproporphyrinogen III oxidase: CTRC69_03980.
(9) Protoporphyrinogen IX <=> Protoporphyrin. Protoporphyrinogen IX + 3 Oxygen <=> Protoporphyrin + 3 Hydrogen peroxide (R03222, EC 1.3.3.4). Catalysed by protoporphyrinogen/coproporphyrinogen III oxidase: CTRC69_03975.
(10) Protoporphyrin <=> Heme. Protoporphyrin + Fe2+ <=> Heme + 2 H+ (R00310, EC 4.98.1.1). Catalysed by protoporphyrin/coproporphyrin ferrochelatase: hemH (CTRC69_02585).

Tetrahydrofolate biosynthesis, mediated by ribA and trpF, GTP => THF (module M00840, complete in this genome)
(1) GTP <=> 2,5-Diamino-6-(5-phospho-D-ribosylamino)pyrimidin-4(3H)-one. GTP + 4 H2O <=> Formate + 2,5-Diamino-6-(5-phospho-D-ribosylamino)pyrimidin-4(3H)-one + 2 Orthophosphate (R00425, EC 3.5.4.25). Catalysed by 3,4-dihydroxy 2-butanone 4-phosphate synthase / GTP cyclohydrolase II: CTRC69_03900.
(2) 2,5-Diamino-6-(5-phospho-D-ribosylamino)pyrimidin-4(3H)-one <=> Dihydroneopterin phosphate. 2,5-Diamino-6-(5-phospho-D-ribosylamino)pyrimidin-4(3H)-one <=> Dihydroneopterin phosphate + H2O (R11072, EC 4.2.1.160). Catalysed by 2,5-diamino-6-(5-phospho-D-ribosylamino)pyrimidin-4(3H)-one isomerase/dehydratase: CTRC69_01715.
(3) Dihydroneopterin phosphate <=> 7,8-Dihydroneopterin. Reaction R04621. No gene is listed for this step.
(4) 7,8-Dihydroneopterin <=> 6-(Hydroxymethyl)-7,8-dihydropterin. 7,8-Dihydroneopterin <=> Glycolaldehyde + 6-(Hydroxymethyl)-7,8-dihydropterin (R03504, EC 4.1.2.25). Catalysed by 7,8-dihydroneopterin aldolase/epimerase/oxygenase: CTRC69_03255.
(5) 6-(Hydroxymethyl)-7,8-dihydropterin <=> 6-Hydroxymethyl-7,8-dihydropterin diphosphate. ATP + 6-(Hydroxymethyl)-7,8-dihydropterin <=> AMP + 6-Hydroxymethyl-7,8-dihydropterin diphosphate (R03503, EC 2.7.6.3). Catalysed by 2-amino-4-hydroxy-6-hydroxymethyldihydropteridine diphosphokinase / dihydropteroate synthase: CTRC69_03250.
(6) From the product of step 4: 6-(Hydroxymethyl)-7,8-dihydropterin <=> Dihydropteroate. 6-(Hydroxymethyl)-7,8-dihydropterin + 4-Aminobenzoate <=> Dihydropteroate + H2O (R03066, EC 2.5.1.15). Catalysed by 2-amino-4-hydroxy-6-hydroxymethyldihydropteridine diphosphokinase / dihydropteroate synthase: CTRC69_03250.
(7) From the product of step 5: 6-Hydroxymethyl-7,8-dihydropterin diphosphate <=> Dihydropteroate. 6-Hydroxymethyl-7,8-dihydropterin diphosphate + 4-Aminobenzoate <=> Diphosphate + Dihydropteroate (R03067, EC 2.5.1.15). Catalysed by 2-amino-4-hydroxy-6-hydroxymethyldihydropteridine diphosphokinase / dihydropteroate synthase: CTRC69_03250.
(8) Dihydropteroate <=> Dihydrofolate. ATP + Dihydropteroate + L-Glutamate <=> ADP + Orthophosphate + Dihydrofolate (R02237, EC 6.3.2.12, 6.3.2.17). Catalysed by dihydrofolate synthase / folylpolyglutamate synthase: CTRC69_03240.
(9) Dihydrofolate <=> Tetrahydrofolate. Tetrahydrofolate + NAD+ <=> Dihydrofolate + NADH + H+ (R00936, EC 1.5.1.3). Catalysed by dihydrofolate reductase: CTRC69_03245. Alternatively: Tetrahydrofolate + NADP+ <=> Dihydrofolate + NADPH + H+ (R00939, EC 1.5.1.3). Catalysed by dihydrofolate reductase: CTRC69_03245.

Deoxyribonucleotide biosynthesis, ADP/GDP/CDP/UDP => dATP/dGTP/dCTP/dUTP (module M00053, complete in this genome)
(1) ADP <=> dADP. dADP + Thioredoxin disulfide + H2O <=> Thioredoxin + ADP (R02017, EC 1.17.4.1). Catalysed by ribonucleoside-diphosphate reductase alpha chain: CTRC69_04435; ribonucleoside-diphosphate reductase beta chain: CTRC69_04440.
(2) dADP <=> dATP. ATP + dADP <=> ADP + dATP (R01137, EC 2.7.4.6). Catalysed by nucleoside-diphosphate kinase: ndk (CTRC69_02670).
(3) New starting compound: GDP <=> dGDP. dGDP + Thioredoxin disulfide + H2O <=> GDP + Thioredoxin (R02019, EC 1.17.4.1). Catalysed by ribonucleoside-diphosphate reductase alpha chain: CTRC69_04435; ribonucleoside-diphosphate reductase beta chain: CTRC69_04440.
(4) dGDP <=> dGTP. ATP + dGDP <=> ADP + dGTP (R01857, EC 2.7.4.6). Catalysed by nucleoside-diphosphate kinase: ndk.
(5) New starting compound: CDP <=> dCDP. dCDP + Thioredoxin disulfide + H2O <=> Thioredoxin + CDP (R02024, EC 1.17.4.1). Catalysed by ribonucleoside-diphosphate reductase alpha chain: CTRC69_04435; ribonucleoside-diphosphate reductase beta chain: CTRC69_04440.
(6) dCDP <=> dCTP. ATP + dCDP <=> ADP + dCTP (R02326, EC 2.7.4.6). Catalysed by nucleoside-diphosphate kinase: ndk.
(7) New starting compound: UDP <=> dUDP. dUDP + Thioredoxin disulfide + H2O <=> Thioredoxin + UDP (R02018, EC 1.17.4.1). Catalysed by ribonucleoside-diphosphate reductase alpha chain: CTRC69_04435; ribonucleoside-diphosphate reductase beta chain: CTRC69_04440.
(8) dUDP <=> dUTP. ATP + dUDP <=> ADP + dUTP (R02331, EC 2.7.4.6). Catalysed by nucleoside-diphosphate kinase: ndk.

Shikimate pathway, phosphoenolpyruvate + erythrose-4P => chorismate (module M00022, complete in this genome)
(1) Phosphoenolpyruvate + D-Erythrose 4-phosphate <=> 2-Dehydro-3-deoxy-D-arabino-heptonate 7-phosphate. Phosphoenolpyruvate + D-Erythrose 4-phosphate + H2O <=> 2-Dehydro-3-deoxy-D-arabino-heptonate 7-phosphate + Orthophosphate (R01826, EC 2.5.1.54). Catalysed by 3-deoxy-7-phosphoheptulonate synthase: CTRC69_02015.
(2) 2-Dehydro-3-deoxy-D-arabino-heptonate 7-phosphate <=> 3-Dehydroquinate. 2-Dehydro-3-deoxy-D-arabino-heptonate 7-phosphate <=> 3-Dehydroquinate + Orthophosphate (R03083, EC 4.2.3.4). Catalysed by 3-dehydroquinate synthase: aroB (CTRC69_01950).
(3) 3-Dehydroquinate <=> 3-Dehydroshikimate. 3-Dehydroquinate <=> 3-Dehydroshikimate + H2O (R03084, EC 4.2.1.10). Catalysed by 3-dehydroquinate dehydratase / shikimate dehydrogenase: aroDE (CTRC69_01955).
(4) 3-Dehydroshikimate <=> Shikimate. Shikimate + NADP+ <=> 3-Dehydroshikimate + NADPH + H+ (R02413, EC 1.1.1.25). Catalysed by 3-dehydroquinate dehydratase / shikimate dehydrogenase: aroDE.
(5) Shikimate <=> Shikimate 3-phosphate. ATP + Shikimate <=> ADP + Shikimate 3-phosphate (R02412, EC 2.7.1.71). Catalysed by shikimate kinase: CTRC69_01940.
(6) Shikimate 3-phosphate <=> 5-O-(1-Carboxyvinyl)-3-phosphoshikimate. Phosphoenolpyruvate + Shikimate 3-phosphate <=> Orthophosphate + 5-O-(1-Carboxyvinyl)-3-phosphoshikimate (R03460, EC 2.5.1.19). Catalysed by 3-phosphoshikimate 1-carboxyvinyltransferase: CTRC69_01935.
(7) 5-O-(1-Carboxyvinyl)-3-phosphoshikimate <=> Chorismate. 5-O-(1-Carboxyvinyl)-3-phosphoshikimate <=> Chorismate + Orthophosphate (R01714, EC 4.2.3.5). Catalysed by chorismate synthase: CTRC69_01945.

UDP-MurNAc biosynthesis, Fru-6P => UDP-MurNAc (module M00995, complete in this genome)
(1) D-Fructose 6-phosphate <=> D-Glucosamine 6-phosphate. L-Glutamine + D-Fructose 6-phosphate <=> L-Glutamate + D-Glucosamine 6-phosphate (R00768, EC 2.6.1.16). Catalysed by glutamine---fructose-6-phosphate transaminase (isomerizing): CTRC69_04375.
(2) D-Glucosamine 6-phosphate <=> alpha-D-Glucosamine 1-phosphate. alpha-D-Glucosamine 1-phosphate <=> D-Glucosamine 6-phosphate (R02060, EC 5.4.2.10). Catalysed by phosphoglucosamine mutase: glmM (CTRC69_04370).
(3) alpha-D-Glucosamine 1-phosphate <=> N-Acetyl-alpha-D-glucosamine 1-phosphate. Acetyl-CoA + alpha-D-Glucosamine 1-phosphate <=> CoA + N-Acetyl-alpha-D-glucosamine 1-phosphate (R05332, EC 2.3.1.157). Catalysed by bifunctional UDP-N-acetylglucosamine pyrophosphorylase / glucosamine-1-phosphate N-acetyltransferase: CTRC69_03340.
(4) N-Acetyl-alpha-D-glucosamine 1-phosphate <=> UDP-N-acetyl-alpha-D-glucosamine. UTP + N-Acetyl-alpha-D-glucosamine 1-phosphate <=> Diphosphate + UDP-N-acetyl-alpha-D-glucosamine (R00416, EC 2.7.7.23). Catalysed by UDP-N-acetylglucosamine/UDP-N-acetylgalactosamine diphosphorylase: CTRC69_03810; bifunctional UDP-N-acetylglucosamine pyrophosphorylase / glucosamine-1-phosphate N-acetyltransferase: CTRC69_03340.
(5) UDP-N-acetyl-alpha-D-glucosamine <=> UDP-N-acetyl-3-(1-carboxyvinyl)-D-glucosamine. Phosphoenolpyruvate + UDP-N-acetyl-alpha-D-glucosamine <=> UDP-N-acetyl-3-(1-carboxyvinyl)-D-glucosamine + Orthophosphate (R00660, EC 2.5.1.7). Catalysed by UDP-N-acetylglucosamine 1-carboxyvinyltransferase: CTRC69_02420.
(6) UDP-N-acetyl-3-(1-carboxyvinyl)-D-glucosamine <=> UDP-N-acetylmuramate. UDP-N-acetylmuramate + NAD+ <=> UDP-N-acetyl-3-(1-carboxyvinyl)-D-glucosamine + NADH + H+ (R03191, EC 1.3.1.98). Catalysed by UDP-N-acetylmuramate dehydrogenase: murB (CTRC69_04455). Alternatively: UDP-N-acetylmuramate + NADP+ <=> UDP-N-acetyl-3-(1-carboxyvinyl)-D-glucosamine + NADPH + H+ (R03192, EC 1.3.1.98). Catalysed by UDP-N-acetylmuramate dehydrogenase: murB.

Glycolysis, core module involving three-carbon compounds (module M00002, complete in this genome)
(1) Glycerone phosphate <=> D-Glyceraldehyde 3-phosphate. D-Glyceraldehyde 3-phosphate <=> Glycerone phosphate (R01015, EC 5.3.1.1). Catalysed by triosephosphate isomerase (TIM): tpiA (CTRC69_01720).
(2) D-Glyceraldehyde 3-phosphate <=> 3-Phospho-D-glyceroyl phosphate. D-Glyceraldehyde 3-phosphate + Orthophosphate + NAD+ <=> 3-Phospho-D-glyceroyl phosphate + NADH + H+ (R01061, EC 1.2.1.12). Catalysed by glyceraldehyde 3-phosphate dehydrogenase (phosphorylating): CTRC69_02695.
(3) 3-Phospho-D-glyceroyl phosphate <=> 3-Phospho-D-glycerate. ATP + 3-Phospho-D-glycerate <=> ADP + 3-Phospho-D-glyceroyl phosphate (R01512, EC 2.7.2.3). Catalysed by phosphoglycerate kinase: pgk (CTRC69_03695).
(4) 3-Phospho-D-glycerate <=> 2-Phospho-D-glycerate. 2-Phospho-D-glycerate <=> 3-Phospho-D-glycerate (R01518, EC 5.4.2.11). Catalysed by 2,3-bisphosphoglycerate-dependent phosphoglycerate mutase: CTRC69_03850.
(5) 2-Phospho-D-glycerate <=> Phosphoenolpyruvate. 2-Phospho-D-glycerate <=> Phosphoenolpyruvate + H2O (R00658, EC 4.2.1.11). Catalysed by enolase 1/2/3: eno (CTRC69_03110).
(6) Phosphoenolpyruvate <=> Pyruvate. ATP + Pyruvate <=> ADP + Phosphoenolpyruvate (R00200, EC 2.7.1.40). Catalysed by pyruvate kinase: CTRC69_01745.

Pyrimidine ribonucleotide biosynthesis, UMP => UDP/UTP,CDP/CTP (module M00052, complete in this genome)
(1) UMP <=> UDP. ATP + UMP <=> ADP + UDP (R00158, EC 2.7.4.22). Catalysed by uridylate kinase: pyrH (CTRC69_03610).
(2) UDP <=> UTP. ATP + UDP <=> ADP + UTP (R00156, EC 2.7.4.6). Catalysed by nucleoside-diphosphate kinase: ndk.
(3) UTP <=> CTP. ATP + UTP + Ammonia <=> ADP + Orthophosphate + CTP (R00571, EC 6.3.4.2). Catalysed by CTP synthase: pyrG (CTRC69_00965). Alternatively: ATP + UTP + L-Glutamine + H2O <=> ADP + Orthophosphate + CTP + L-Glutamate (R00573, EC 6.3.4.2). Catalysed by CTP synthase: pyrG.
(4) CTP <=> CDP. ATP + CDP <=> ADP + CTP (R00570, EC 2.7.4.6). Catalysed by nucleoside-diphosphate kinase: ndk.

Fatty acid biosynthesis, initiation (module M00082, complete in this genome)
(1) Acetyl-CoA <=> Malonyl-CoA. ATP + Acetyl-CoA + HCO3- <=> ADP + Orthophosphate + Malonyl-CoA (R00742, EC 6.4.1.2). Catalysed by acetyl-CoA carboxylase, biotin carboxylase subunit: CTRC69_00650; acetyl-CoA carboxylase carboxyl transferase subunit alpha: CTRC69_01385; acetyl-CoA carboxylase carboxyl transferase subunit beta: CTRC69_01530; acetyl-CoA carboxylase biotin carboxyl carrier protein: CTRC69_00645.
(2) Malonyl-CoA <=> Malonyl-[acyl-carrier protein]. Malonyl-CoA + Acyl-carrier protein <=> CoA + Malonyl-[acyl-carrier protein] (R01626, EC 2.3.1.39). Catalysed by [acyl-carrier-protein] S-malonyltransferase: CTRC69_01245.
(3) From the substrate of step 1: Acetyl-CoA <=> Acetyl-[acyl-carrier protein]. Reaction R01624. No gene is listed for this step.
(4) Acetyl-[acyl-carrier protein] + Malonyl-[acyl-carrier protein] <=> Acetoacetyl-[acp]. Reaction R04355 (CTRC69_04110), as in step 1 of module M00083.
- Alternative to steps 3-4: Acetyl-CoA + Malonyl-[acyl-carrier protein] <=> Acetoacetyl-[acp]. Acetyl-CoA + Malonyl-[acyl-carrier protein] <=> Acetoacetyl-[acp] + CoA + CO2 (R10707, EC 2.3.1.180). Catalysed by 3-oxoacyl-[acyl-carrier-protein] synthase III: CTRC69_01250.

Phosphatidylethanolamine (PE) biosynthesis, PA => PS => PE (module M00093, complete in this genome)
(1) Phosphatidate <=> CDP-diacylglycerol. CTP + Phosphatidate <=> Diphosphate + CDP-diacylglycerol (R01799, EC 2.7.7.41). Catalysed by phosphatidate cytidylyltransferase: CTRC69_02400.
(2) CDP-diacylglycerol <=> Phosphatidylserine. CDP-diacylglycerol + L-Serine <=> CMP + Phosphatidylserine (R01800, EC 2.7.8.8). Catalysed by CDP-diacylglycerol---serine O-phosphatidyltransferase: CTRC69_04430.
(3) Phosphatidylserine <=> Phosphatidylethanolamine. Phosphatidylserine <=> Phosphatidylethanolamine + CO2 (R02055, EC 4.1.1.65). Catalysed by phosphatidylserine decarboxylase: CTRC69_03725.

Glycogen biosynthesis, glucose-1P => glycogen/starch (module M00854, complete in this genome)
(1) D-Glucose 1-phosphate <=> UDP-glucose. Reaction R00289. No gene is listed for this step.
(2) UDP-glucose <=> Amylose. Reaction R00292. No gene is listed for this step.
(3) From the substrate of step 1: D-Glucose 1-phosphate <=> ADP-glucose. ATP + D-Glucose 1-phosphate <=> Diphosphate + ADP-glucose (R00948, EC 2.7.7.27). Catalysed by glucose-1-phosphate adenylyltransferase: CTRC69_02605.
(4) ADP-glucose <=> Amylose. ADP-glucose + Amylose <=> ADP + Amylose (R02421, EC 2.4.1.21). Catalysed by starch synthase: glgA (CTRC69_04260).
(5) Amylose <=> Starch (R02110, EC 2.4.1.18). Catalysed by 1,4-alpha-glucan branching enzyme: CTRC69_04675.

Reductive pentose phosphate cycle (Calvin cycle) (module M00165, partly present)
(1) CO2 + D-Ribulose 1,5-bisphosphate <=> 3-Phospho-D-glycerate. Reaction R00024. No gene is listed for this step.
(2) 3-Phospho-D-glycerate <=> 3-Phospho-D-glyceroyl phosphate. Reaction R01512 (pgk), as in step 3 of module M00002.
(3) 3-Phospho-D-glyceroyl phosphate <=> D-Glyceraldehyde 3-phosphate. Reaction R01061 (CTRC69_02695), as in step 2 of module M00002.
(4) D-Glyceraldehyde 3-phosphate <=> Glycerone phosphate. Reaction R01015 (tpiA), as in step 1 of module M00002.
(5) D-Glyceraldehyde 3-phosphate + Glycerone phosphate <=> D-Fructose 1,6-bisphosphate. D-Fructose 1,6-bisphosphate <=> Glycerone phosphate + D-Glyceraldehyde 3-phosphate (R01068, EC 4.1.2.13). Catalysed by fructose-bisphosphate aldolase, class I: CTRC69_01125.
(6) D-Fructose 1,6-bisphosphate <=> D-Fructose 6-phosphate. Reaction R00762. No gene is listed for this step.
(7) D-Fructose 6-phosphate + D-Glyceraldehyde 3-phosphate <=> D-Erythrose 4-phosphate + D-Xylulose 5-phosphate. Reaction R01067 (CTRC69_04005), as in step 8 of module M00004.
(8) D-Erythrose 4-phosphate + Glycerone phosphate <=> Sedoheptulose 1,7-bisphosphate. Sedoheptulose 1,7-bisphosphate <=> Glycerone phosphate + D-Erythrose 4-phosphate (R01829, EC 4.1.2.13). Catalysed by fructose-bisphosphate aldolase, class I: CTRC69_01125.
(9) From the product of step 7: D-Erythrose 4-phosphate + D-Fructose 6-phosphate <=> Sedoheptulose 7-phosphate + D-Glyceraldehyde 3-phosphate. Reaction R08575 (CTRC69_01625), as in step 7 of module M00004.
(10) From the product of step 8: Sedoheptulose 1,7-bisphosphate <=> Sedoheptulose 7-phosphate. Reaction R01845. No gene is listed for this step.
(11) Sedoheptulose 7-phosphate + D-Glyceraldehyde 3-phosphate <=> D-Ribose 5-phosphate + D-Xylulose 5-phosphate. Reaction R01641 (CTRC69_04005), as in step 6 of module M00004.
(12) D-Ribose 5-phosphate <=> D-Ribulose 5-phosphate. Reaction R01056 (CTRC69_01115), as in step 5 of module M00004.
(13) From the product of step 11: D-Xylulose 5-phosphate <=> D-Ribulose 5-phosphate. Reaction R01529 (CTRC69_00635), as in step 4 of module M00004.
(14) D-Ribulose 5-phosphate <=> D-Ribulose 1,5-bisphosphate. Reaction R01523. No gene is listed for this step.

Riboflavin biosynthesis, plants and bacteria, GTP => riboflavin/FMN/FAD (module M00125, partly present)
(1) GTP <=> 2,5-Diamino-6-(5-phospho-D-ribosylamino)pyrimidin-4(3H)-one. Reaction R00425 (CTRC69_03900), as in step 1 of module M00840.
(2) 2,5-Diamino-6-(5-phospho-D-ribosylamino)pyrimidin-4(3H)-one <=> 5-Amino-6-(5'-phosphoribosylamino)uracil. 2,5-Diamino-6-(5-phospho-D-ribosylamino)pyrimidin-4(3H)-one + H2O <=> 5-Amino-6-(5'-phosphoribosylamino)uracil + Ammonia (R03459, EC 3.5.4.26). Catalysed by diaminohydroxyphosphoribosylaminopyrimidine deaminase / 5-amino-6-(5-phosphoribosylamino)uracil reductase: CTRC69_03895.
(3) 5-Amino-6-(5'-phosphoribosylamino)uracil <=> 5-Amino-6-(5'-phospho-D-ribitylamino)uracil. 5-Amino-6-(5'-phospho-D-ribitylamino)uracil + NADP+ <=> 5-Amino-6-(5'-phosphoribosylamino)uracil + NADPH + H+ (R03458, EC 1.1.1.193). Catalysed by diaminohydroxyphosphoribosylaminopyrimidine deaminase / 5-amino-6-(5-phosphoribosylamino)uracil reductase: CTRC69_03895.
